filtered-Reactions.tbl (DriesClose/Validation-PaRMMoSaHN): ethylmalonyl-CoA pathway
Organism: an organism or community that the file does not name
11 reactions and 3 genes.

- 2 Acetyl-CoA <=> CoA + Acetoacetyl-CoA in the cytosol. Acetyl-CoA:acetyl-CoA C-acetyltransferase (EC 2.3.1.16, 2.3.1.9), encoded by KDHFCO_04870 or KDHFCO_10185.
- H+ + NADPH + Acetoacetyl-CoA => NADP + (R)-3-Hydroxybutanoyl-CoA in the cytosol. (R)-3-Hydroxybutanoyl-CoA:NADP+ oxidoreductase (EC 1.1.1.36), encoded by KDHFCO_09250.
- 2 H+ + NADPH + Acetoacetyl-CoA => NADP + 3-Hydroxybutanoyl-CoA in the cytosol. (S)-3-Hydroxybutanoyl-CoA:NADP+ oxidoreductase (EC 1.1.1.36), encoded by KDHFCO_09250.
- NAD + M_3_Hydroxybutyryl_CoA <=> 2 H+ + NADH + Acetoacetyl-CoA in the cytosol. 3_Hydroxybutyryl_CoA_reductase (EC 1.1.1.36), encoded by KDHFCO_09250.
- Acetyl-CoA + Butyryl-CoA <=> CoA + 3-Oxohexanoyl-CoA in the cytosol. butanoyl-CoA:acetyl-CoA C-butanoyltransferase (EC 2.3.1.9, 2.3.1.16), encoded by KDHFCO_04870 or KDHFCO_10185.
- H+ + NADPH + 3-Oxohexanoyl-CoA <=> NADP + (R)-Hydroxyhexanoyl-CoA in the cytosol. (3R)-3-Hydroxyacyl-CoA:NADP+ oxidoreductase (EC 1.1.1.36), encoded by KDHFCO_09250.
- NADP + (R)-3-Hydroxyacyl-CoA <=> H+ + NADPH + 3-Oxoacyl-CoA in the cytosol. (3R)-3-Hydroxyacyl-CoA:NADP+ oxidoreductase (EC 1.1.1.36), encoded by KDHFCO_09250.
- H+ + NADPH + 3-Oxodecanoyl-CoA <=> NADP + (R)-Hydroxydecanoyl-CoA in the cytosol. (3R)-3-Hydroxyacyl-CoA:NADP+ oxidoreductase (EC 1.1.1.36), encoded by KDHFCO_09250.
- H+ + NADPH + 3-Oxododecanoyl-CoA <=> NADP + (R)-3-Hydroxydodecanoyl-CoA in the cytosol. (R)-Hydroxyacyl-CoA:NADP oxidoreductase (EC 1.1.1.36), encoded by KDHFCO_09250.
- H+ + NADPH + 3-Oxotetradecanoyl-CoA <=> NADP + (R)-3-hydroxytetradecanoyl-coa in the cytosol. (3R)-3-Hydroxyacyl-CoA:NADP+ oxidoreductase (EC 1.1.1.36), encoded by KDHFCO_09250.
- H+ + NADPH + 3-Oxooctanoyl-CoA <=> NADP + (R)-Hydroxyoctanoyl-CoA in the cytosol. (3R)-3-Hydroxyacyl-CoA:NADP+ oxidoreductase (EC 1.1.1.36), encoded by KDHFCO_09250.